Path2Models BMID000000142186: Dioxin degradation
Organism: Geobacillus sp. GHH01
4 reactions and 5 genes.
The model assigns no subsystems; reactions are grouped by the KEGG pathway of their KEGG reaction, so a group may be only a fragment of its pathway. Arrows are two-way because the pipeline did not curate directions.

1. R02601, EC 4.2.1.-, 4.2.1.80
   H2O + 2-Hydroxy-2,4-pentadienoate <=> 4-hydroxy-2-oxopentanoate  (intracellular)
   Genes: GHH_c14820

2. 4-hydroxy-2-oxopentanoate pyruvate-lyase (acetaldehyde-forming), EC 4.1.3.39
   pyruvate + acetaldehyde <=> 4-hydroxy-2-oxopentanoate  (intracellular)
   Genes: GHH_c14840

3. acetaldehyde:NAD+ oxidoreductase (CoA-acetylating), EC 1.2.1.10
   H(+) + NADH(2-) + acetyl-CoA(4-) <=> CoA + acetaldehyde + NAD(+)  (intracellular)
   Genes: GHH_c14830

4. R03966, EC 5.3.2.-, 5.3.2.6
   (3E)-2-oxohex-3-enedioate <=> (3E)-2-oxohex-3-enedioate  (intracellular)
   Genes: GHH_c14860 or GHH_c35040

Genes: GHH_c14840, GHH_c14820, GHH_c14860, GHH_c35040, GHH_c14830